Sulfur relay system - Corynebacterium pseudotuberculosis 31
KEGG pathway cop04122
Organism: Corynebacterium pseudotuberculosis 31 (Prokaryotes > Bacteria > Actinomycetota > Corynebacterium)
Genes are placed on KEGG's reference pathway by orthology. The organism may not use every step.
Class: Genetic Information Processing > Folding, sorting and degradation

Ubiquitin and ubiquitin-like proteins (Ubls) are signalling messengers that control many cellular functions, such as cell proliferation, apoptosis, and DNA repair. It is suggested that Ub-protein modification evolved from prokaryotic sulfurtransfer systems. Molybdenum cofactor (Moco) and thiamin are sulfur-containing cofactors whose biosynthesis includes a key sulfur transfer step that uses unique sulfur carrier proteins, MoaD and ThiS. Ubiquitin, MoaD, and ThiS are all structurally related proteins whose C-termini are activated through adenylation by homologous E1-like enzymes. s2T biosynthesis may share similar chemistry with Moco and thiamin synthesis. In Saccharomyces cerevisiae, Urm1 and Uba4 function as part of a ubl protein conjugation system, though they have sequence homology to bacterial sulfur-transfer enzymes and the ability to function in sulfur transfer.

Interactions and regulation (reference wiring, genes placed by orthology)
- CP31_04715 [iscS] activates CP31_02785 [TST]/CP31_09860 [TST].
- CP31_02160 [moaD] binds CP31_02150 [moeZR].
- CP31_04715 [iscS] activates CP31_02150 [moeZR].

Genes
- CP31_04715: aminotransferase class V-fold PLP-dependent enzyme [K04487; EC 2.8.1.7]
- CP31_02785: sulfurtransferase [K01011; EC 2.8.1.1, 2.8.1.2]
- CP31_09860: sulfurtransferase [K01011; EC 2.8.1.1, 2.8.1.2]
- mnmA (CP31_04725): tRNA 2-thiouridine(34) synthase MnmA [K00566; EC 2.8.1.13]
- moaA (CP31_02225): GTP 3',8-cyclase MoaA [K03639; EC 4.1.99.22]
- CP31_02160: MoaD/ThiS family protein [K03636]
- CP31_02150: molybdopterin biosynthesis protein MoeB [K21147; EC 2.7.7.80, 2.7.7.-, 2.8.1.11, 2.8.1.-]
- moaC (CP31_02215): cyclic pyranopterin monophosphate synthase MoaC [K03637; EC 4.6.1.17]
